One subsystem of EMBL GEMs Prevotella aurantiaca JCM 15754, a genome-scale metabolic model of Prevotella aurantiaca JCM 15754: 5 reactions and 5 genes.
The model file names no subsystems; reactions are grouped by the subsystem or pathway that their identifiers have in BiGG, VMH, KEGG or MetaCyc, so a group may be only a fragment of its pathway.

1. Glutaminase, EC 6.3.5.5
   L-Glutamine + H2O -> L-Glutamate + Ammonium  (periplasm)
   Genes: HXN26_RS06920 [WP_024999973_1] or WP_025001080.1

2. Glutamine synthetase, EC 6.3.1.2
   ATP + L-Glutamate + Ammonium -> ADP + L-Glutamine + H+ + Phosphate  (cytosol)
   Genes: WP_025000607.1

3. Glutaminase, EC 6.3.5.5
   L-Glutamine + H2O -> L-Glutamate + Ammonium  (cytosol)
   Genes: HXN26_RS10765 [WP_024999986_1] or WP_025001080.1

4. Glutamate dehydrogenase  NAD, EC 1.4.1.4
   L-Glutamate + H2O + NAD+ -> 2-Oxoglutarate + H+ + NADH + Ammonium  (cytosol)
   Genes: WP_025001635.1

5. Glutamate dehydrogenase (NADP), EC 1.4.1.4
   L-Glutamate + H2O + NADP+ <-> 2-Oxoglutarate + H+ + NADPH + Ammonium  (cytosol)
   Genes: WP_025001635.1

Genes: WP_025000607.1, WP_025001635.1, HXN26_RS10765, WP_025001080.1, HXN26_RS06920

Subsystem: Glutamate metabolism